Pyrimidine metabolism in Brevibacterium casei S18
Subsystem of EMBL GEMs Brevibacterium casei S18, a genome-scale metabolic model of Brevibacterium casei S18. It holds 4 reactions and 2 genes.
The model file names no subsystems; reactions are grouped by the subsystem or pathway that their identifiers have in BiGG, VMH, KEGG or MetaCyc, so a group may be only a fragment of its pathway.

reaction | equation | compartment | EC | gene rule | PMID
DCTP deaminase | CTP + H+ + H2O => Ammonium + UTP | cytosol | 3.5.4.13 | WP_009376566.1 | -
Pyrimidine-nucleoside phosphorylase (cytosine) | Cytosine + Alpha-D-Ribose 1-phosphate => Cytidine + Phosphate | cytosol | 2.4.2.2 | - | -
ITP:cytidine 5'-phosphotransferase | Cytidine + ITP => CMP + H+ + IDP | cytosol | 2.7.1.48 | WP_040341667.1 | -
Uridine kinase (ITP:Uridine) | ITP + Uridine => H+ + IDP + UMP | cytosol | 2.7.1.48 | WP_040341667.1 | -